187979.0 (lanl/friendlyNets): Citrate cycle (TCA cycle)
Organism: Mitsuokella jalaludinii
5 reactions and 12 genes.
The model file names no subsystems; reactions are grouped by the subsystem or pathway that their identifiers have in BiGG, VMH, KEGG or MetaCyc, so a group may be only a fragment of its pathway.

- ATP + Pyruvate + H2CO3 -> ADP + Phosphate + Oxaloacetate + H+ in the cytosol. Pyruvate:carbon-dioxide ligase (ADP-forming) (EC 6.4.1.1), encoded by WP_270527791.1.
- L-Malate + NAD <-> NADH + Oxaloacetate + H+ in the cytosol. (S)-malate:NAD+ oxidoreductase (EC 1.1.1.299, 1.1.1.37), encoded by WP_226868327.1.
- ATP + CoA + Succinate -> Succinyl-CoA + ADP + Phosphate in the cytosol. Succinate:CoA ligase (ADP-forming) (EC 6.2.1.5), encoded by WP_270528636.1 and WP_270528635.1.
- L-Malate <-> H2O + Fumarate in the cytosol. (S)-malate hydro-lyase (fumarate-forming) (EC 4.2.1.2), encoded by QDI87_RS05885 [WP_036374117.1] or WP_270529102.1 or WP_270529103.1 or QDI87_RS05880 [WP_036374114.1].
- CoA + 2-Oxoglutarate + 2 Oxidizedferredoxin -> CO2 + H+ + Succinyl-CoA + 2 Reducedferredoxin in the cytosol. 2-oxoglutarate:ferredoxin oxidoreductase (decarboxylating) (EC 1.2.7.3), encoded by WP_226868380.1 or QDI87_RS06630 [WP_036378476.1] or WP_270528661.1 or WP_270528660.1.